Pentose phosphate pathway in Scheffersomyces stipitis
Subsystem of Pichia stipitis (Fxe/biomodels), a genome-scale metabolic model of Scheffersomyces stipitis. It holds 14 reactions.

reaction | equation | compartment | EC | gene rule | PMID
r81: beta-D-Glucose:NADP+ 1-oxoreductase | beta-D-Glucose + NADP+ -> H+ + NADPH + D-Glucono-1,5-lactone | cytosol | - | - | -
r686: spontaneous conversion | H2O + D-Glucono-1,5-lactone -> D-Gluconic acid | cytosol | - | - | -
r558: ATP:D-Gluconate 6-phosphotransferase | ATP + D-Gluconic acid -> ADP + 6-Phospho-D-gluconate | cytosol | - | - | -
r80: 6-phospho-D-gluconate:NADP+ 2-oxidoreductase (decarboxylating) | NADP+ + 6-Phospho-D-gluconate -> H+ + CO2 + NADPH + D-Ribulose 5-phosphate | cytosol | - | - | -
r971: D-Ribulose-5-phosphate 3-epimerase | D-Ribulose 5-phosphate -> D-Xylulose 5-phosphate | cytosol | - | - | -
r327: Sedoheptulose-7-phosphate:D-glyceraldehyde-3-phosphate | D-Glyceraldehyde 3-phosphate + Sedoheptulose 7-phosphate <-> D-Ribose 5-phosphate + D-Xylulose 5-phosphate | cytosol | - | - | -
r626: ATP:D-ribose-5-phosphate diphosphotransferase | ATP + D-Ribose 5-phosphate <-> AMP + 5-Phospho-alpha-D-ribose 1-diphosphate | cytosol | - | - | -
r980: D-ribose-5-phosphate aldose-ketose-isomerase | D-Ribose 5-phosphate <-> D-Ribulose 5-phosphate | cytosol | - | - | -
r987: D-Ribose 1,5-phosphomutase | alpha-D-Ribose 1-phosphate <-> D-Ribose 5-phosphate | cytosol | - | - | -
r328: beta-D-Fructose 6-phosphate:D-glyceraldehyde-3-phosphate | beta-D-Fructose 6-phosphate + D-Glyceraldehyde 3-phosphate <-> D-Xylulose 5-phosphate + D-Erythrose 4-phosphate | cytosol | - | - | -
r329: sedoheptulose-7-phosphate:D-glyceraldehyde-3-phosphate | D-Glyceraldehyde 3-phosphate + Sedoheptulose 7-phosphate <-> beta-D-Fructose 6-phosphate + D-Erythrose 4-phosphate | cytosol | - | - | -
r82: beta-D-Glucose-6-phosphate:NADP+ 1-oxoreductase | alpha-D-Glucose 6-phosphate + NADP+ -> H+ + NADPH + D-Glucono-1,5-lactone 6-phosphate | cytosol | - | - | -
r690: 6-Phospho-D-glucono-1,5-lactone lactonohydrolase | H2O + D-Glucono-1,5-lactone 6-phosphate -> 6-Phospho-D-gluconate | cytosol | - | - | -
r560: ATP:D-ribose 5-phosphotransferase | ATP + D-Ribose -> ADP + D-Ribose 5-phosphate | cytosol | - | - | -